Glycerol Metabolism III (sn-Glycero-3-Phosphoethanolamine) (SMP0511076)

Organism: Prevotella copri
Category: Metabolite Pathway / Metabolic
Propagated by homology from SMP0000933

Summary:
Glycerol metabolism starts with glycerol is introduced into the cytoplasm through a glycerol channel GlpF Glycerol is then phosphorylated through an ATP mediated glycerol kinase resulting in a Glycerol 3-phosphate. This compound can also be obtained through sn-glycero-3-phosphethanolamine reacting with water through a glycerophosphoryl diester phosphodiesterase producing a benzyl alcohol, a hydrogen ion and a glycerol 3-phosphate or the campound can be introduced into the cytoplasm through a glycerol-3-phosphate:phosphate antiporter. Glycerol 3-phosphate is then metabolized into a dihydroxyacetone phosphate in both aerobic or anaerobic conditions. In anaerobic conditions the metabolism is done through the reaction of glycerol 3-phosphate with a menaquinone mediated by a glycerol-3-phosphate dehydrogenase protein complex. In aerobic conditions, the metabolism is done through the reaction of glycerol 3-phosphate with ubiquinone mediated by a glycerol-3-phosphate dehydrogenase [NAD(P]+]. Dihydroxyacetone phosphate is then introduced into the fructose metabolism by turning a dihydroxyacetone into an isomer through a triosephosphate isomerase resulting in a D-glyceraldehyde 3-phosphate which in turn reacts with a phosphate through a NAD dependent Glyceraldehyde 3-phosphate dehydrogenase resulting in a glyceric acid 1,3-biphosphate. This compound is desphosphorylated by a phosphoglycerate kinase resulting in a 3-phosphoglyceric acid.This compound in turn can either react with a 2,3-bisphosphoglycerate-independent phosphoglycerate mutase or a 2,3-bisphosphoglycerate-independent phosphoglycerate mutase resulting in a 2-phospho-D-glyceric acid. This compound interacts with an enolase resulting in a phosphoenolpyruvic acid and water. Phosphoenolpyruvic acid can react either through a AMP driven phosphoenoylpyruvate synthase or a ADP driven pyruvate kinase protein complex resulting in a pyruvic acid. Pyruvic acid reacts with CoA through a NAD driven pyruvate dehydrogenase complex resulting in a carbon dioxide and a Acetyl-CoA which gets incorporated into the TCA cycle pathway.